# Nitrogen cycle - Streptomyces explomaris
KEGG pathway sexp01310
Organism: Streptomyces explomaris (Prokaryotes > Bacteria > Actinomycetota > Streptomyces)
Genes are placed on KEGG's reference pathway by orthology. The organism may not use every step.
Only part of this genome's gene assignments is listed here.
Class: Pathway map

Reactions:
Nitrite => Ammonia. Ammonia + 3 NAD+ + 2 H2O <=> Nitrite + 3 NADH + 3 H+ (R00787, EC 1.7.1.15). Catalysed by nitrite reductase (NADH) small subunit: nirD (SLV14_005438).
